# 2-Oxocarboxylic acid metabolism - Paracrocinitomix mangrovi
KEGG pathway crm01210
Organism: Paracrocinitomix mangrovi (Prokaryotes > Bacteria > Bacteroidota > Paracrocinitomix)
Derived from the reference map by orthology, which does not show that the pathway is active here.
Class: Pathway map

Citrate cycle, first carbon oxidation, oxaloacetate => 2-oxoglutarate (module M00010, complete in this genome):
Step 1: Oxaloacetate + Acetyl-CoA => Citrate. Citrate + CoA <=> Acetyl-CoA + H2O + Oxaloacetate (R00351, EC 2.3.3.1). Catalysed by citrate synthase: K6119_02660.
Step 2: Citrate => Isocitrate. Citrate <=> cis-Aconitate + H2O (R01325, EC 4.2.1.3). Catalysed by aconitate hydratase A / 2-methylisocitrate dehydratase: K6119_03700. Then: Isocitrate <=> cis-Aconitate + H2O (R01900, EC 4.2.1.3). Catalysed by aconitate hydratase A / 2-methylisocitrate dehydratase: K6119_03700. Alternatively: Citrate <=> Isocitrate (R01324, EC 4.2.1.3). Catalysed by aconitate hydratase A / 2-methylisocitrate dehydratase: K6119_03700.
Step 3: Isocitrate => 2-Oxoglutarate. Isocitrate + NADP+ <=> Oxalosuccinate + NADPH + H+ (R01899, EC 1.1.1.42). Catalysed by isocitrate dehydrogenase: K6119_08440. Then: Oxalosuccinate <=> 2-Oxoglutarate + CO2 (R00268, EC 1.1.1.42). Catalysed by isocitrate dehydrogenase: K6119_08440. Alternatively: Isocitrate + NADP+ <=> 2-Oxoglutarate + CO2 + NADPH + H+ (R00267, EC 1.1.1.42). Catalysed by isocitrate dehydrogenase: K6119_08440.

Further reactions:
  3-Methyl-2-oxobutanoic acid <=> L-Valine. L-Valine + 2-Oxoglutarate <=> 3-Methyl-2-oxobutanoic acid + L-Glutamate (R01214, EC 2.6.1.42). Catalysed by branched-chain amino acid aminotransferase: K6119_02690, K6119_05485.
  (S)-3-Methyl-2-oxopentanoic acid <=> L-Isoleucine. L-Isoleucine + 2-Oxoglutarate <=> (S)-3-Methyl-2-oxopentanoic acid + L-Glutamate (R02199, EC 2.6.1.42). Catalysed by branched-chain amino acid aminotransferase: K6119_02690, K6119_05485.
  L-Aspartate => 4-Phospho-L-aspartate. ATP + L-Aspartate <=> ADP + 4-Phospho-L-aspartate (R00480, EC 2.7.2.4). Catalysed by aspartate kinase: K6119_13935.
  4-Phospho-L-aspartate => L-Aspartate 4-semialdehyde. L-Aspartate 4-semialdehyde + Orthophosphate + NADP+ <=> 4-Phospho-L-aspartate + NADPH + H+ (R02291, EC 1.2.1.11). Catalysed by aspartate-semialdehyde dehydrogenase: K6119_14070.
  Links 2-Oxoglutarate + L-Phenylalanine and L-Glutamate + Phenylpyruvate. L-Phenylalanine + 2-Oxoglutarate <=> Phenylpyruvate + L-Glutamate (R00694, EC 2.6.1.1). Catalysed by aspartate aminotransferase: K6119_02925, K6119_04815.
  Links 2-Oxoglutarate + L-Tyrosine and L-Glutamate + 3-(4-Hydroxyphenyl)pyruvate. L-Tyrosine + 2-Oxoglutarate <=> 3-(4-Hydroxyphenyl)pyruvate + L-Glutamate (R00734, EC 2.6.1.1). Catalysed by aspartate aminotransferase: K6119_02925, K6119_04815.
  2-Oxoglutarate => Succinyl-CoA. 2-Oxoglutarate + CoA + NAD+ <=> Succinyl-CoA + CO2 + NADH + H+ (R08549, EC 1.2.1.105). Catalysed by 2-oxoglutarate dehydrogenase E1 component: K6119_13950; dihydrolipoyl dehydrogenase: K6119_00205, lpdA (K6119_00985), lpdA (K6119_05920); 2-oxoglutarate dehydrogenase E2 component (dihydrolipoamide succinyltransferase): K6119_06005, odhB (K6119_13955).
  2-Oxoadipate => Glutaryl-CoA. 2-Oxoadipate + CoA + NAD+ <=> Glutaryl-CoA + CO2 + NADH + H+ (R01933, EC 1.2.1.-). Catalysed by dihydrolipoyl dehydrogenase: K6119_00205, lpdA; 2-oxoglutarate dehydrogenase E2 component (dihydrolipoamide succinyltransferase): K6119_06005, odhB.
  Pyruvate => Acetyl-CoA. Pyruvate + CoA + NAD+ <=> Acetyl-CoA + CO2 + NADH + H+ (R00209, EC 1.2.1.104). Catalysed by pyruvate dehydrogenase E1 component subunit alpha: pdhA (K6119_06860); pyruvate dehydrogenase E1 component subunit beta: K6119_14380; dihydrolipoyl dehydrogenase: K6119_00205, lpdA; pyruvate dehydrogenase E2 component (dihydrolipoyllysine-residue acetyltransferase): K6119_06865.
  3-Methyl-2-oxobutanoic acid => 2-Methylpropanoyl-CoA. 3-Methyl-2-oxobutanoic acid + CoA + NAD+ <=> 2-Methylpropanoyl-CoA + CO2 + NADH + H+ (R01210, EC 1.2.1.25). Catalysed by dihydrolipoyl dehydrogenase: K6119_00205, lpdA; 2-oxoisovalerate dehydrogenase E1 component: K6119_00135, K6119_16545.
  2-Oxobutanoate <=> (S)-2-Aminobutanoate. (S)-2-Aminobutanoate + 2-Oxoglutarate <=> 2-Oxobutanoate + L-Glutamate (R10991, EC 2.6.1.42). Catalysed by branched-chain amino acid aminotransferase: K6119_02690, K6119_05485.
  (S)-3-Methyl-2-oxopentanoic acid => (S)-2-Methylbutanoyl-CoA. (S)-3-Methyl-2-oxopentanoic acid + CoA + NAD+ <=> (S)-2-Methylbutanoyl-CoA + CO2 + NADH + H+ (R03171, EC 1.2.1.25). Catalysed by dihydrolipoyl dehydrogenase: K6119_00205, lpdA; 2-oxoisovalerate dehydrogenase E1 component: K6119_00135, K6119_16545.
  Oxaloacetate <=> L-Aspartate. L-Aspartate + 2-Oxoglutarate <=> Oxaloacetate + L-Glutamate (R00355, EC 2.6.1.1). Catalysed by aspartate aminotransferase: K6119_02925, K6119_04815.
  4-Methyl-2-oxopentanoate <=> L-Leucine. L-Leucine + 2-Oxoglutarate <=> 4-Methyl-2-oxopentanoate + L-Glutamate (R01090, EC 2.6.1.42). Catalysed by branched-chain amino acid aminotransferase: K6119_02690, K6119_05485.
  4-Methyl-2-oxopentanoate => 3-Methylbutanoyl-CoA. 4-Methyl-2-oxopentanoate + CoA + NAD+ <=> 3-Methylbutanoyl-CoA + CO2 + NADH + H+ (R01651, EC 1.2.1.25). Catalysed by dihydrolipoyl dehydrogenase: K6119_00205, lpdA; 2-oxoisovalerate dehydrogenase E1 component: K6119_00135, K6119_16545.
  Links 2-Oxo-5-methylthiopentanoic acid and Homomethionine. 2-Oxo-5-methylthiopentanoic acid + L-Amino acid <=> Homomethionine + 2-Oxo acid (R08622, EC 2.6.1.-). Catalysed by branched-chain amino acid aminotransferase: K6119_02690, K6119_05485.
  Links 2-Oxo-6-methylthiohexanoic acid and Dihomomethionine. 2-Oxo-6-methylthiohexanoic acid + L-Amino acid <=> Dihomomethionine + 2-Oxo acid (R08626, EC 2.6.1.-). Catalysed by branched-chain amino acid aminotransferase: K6119_02690, K6119_05485.

Modules complete in this genome:
  Citrate cycle, first carbon oxidation, oxaloacetate => 2-oxoglutarate (M00010)
  Citrate cycle, second carbon oxidation, 2-oxoglutarate => oxaloacetate (M00011)
  Pyruvate oxidation, pyruvate => acetyl-CoA (M00307)
